One subsystem of iHsaEC21_CLEAN_with_HMPV_VBOF (MSBIDynamics/HMPV-Host-VBOF), a genome-scale metabolic model of an organism or community that the file does not name: 12 reactions and 22 genes.
The model file names no subsystems; reactions are grouped by the subsystem or pathway that their identifiers have in BiGG, VMH, KEGG or MetaCyc, so a group may be only a fragment of its pathway.

reaction | equation | compartment | EC | gene rule | PMID
2.4.1.223-RXN | a 3-O-[beta-D-GlcA-(1->3)-beta-D-Gal-(1->3)-beta-D-Gal-(1->4)-beta-D-Xyl]-L-seryl-[protein] + UDP-N-acetyl-D-glucosamine <=> a 3-O-[alpha-D-GlcNAc-(1->4)-beta-D-GlcA-(1->3)-beta-D-Gal-(1->3)-beta-D-Gal-(1->4)-beta-D-Xyl]-L-seryl-[protein] + H+ + UDP | CCO-CYTOSOL | 2.4.1.223 | A4GNT [HS04186] or EXTL2 [HS08719] or EXTL3 [HS00333] | -
2.4.1.225-RXN | a 3-O-[alpha-D-GlcNAc-(1->4)-beta-D-GlcA-(1->3)-beta-D-Gal-(1->3)-beta-D-Gal-(1->4)-beta-D-Xyl]-L-seryl-[protein] + UDP-D-glucuronate <=> a 3-O-[beta-D-GlcA-(1->3)-alpha-D-GlcNAc-(1->4)-beta-D-GlcA-(1->3)-beta-D-Gal-(1->3)-beta-D-Gal-(1->4)-beta-D-Xyl]-L-seryl-[protein] + UDP + H+ | CCO-CYTOSOL | 2.4.1.225 | EXT2 [HS07726] and EXT1 [HS00012] | -
2.4.1.224-RXN | a 3-O-[beta-D-GlcA-(1->3)-alpha-D-GlcNAc-(1->4)-beta-D-GlcA-(1->3)-beta-D-Gal-(1->3)-beta-D-Gal-(1->4)-beta-D-Xyl]-L-seryl-[protein] + UDP-N-acetyl-D-glucosamine <=> a 3-O-[alpha-D-GlcNAc-(1->4)-beta-D-GlcA-(1->3)-alpha-D-GlcNAc-(1->4)-beta-D-GlcA-(1->3)-beta-D-Gal-(1->3)-beta-D-Gal-(1->4)-beta-D-Xyl]-L-seryl-[protein] + UDP + H+ | CCO-CYTOSOL | 2.4.1.224 | EXTL1 [HS08259] or (EXT2 [HS07726] and EXT1 [HS00012]) | -
RXN-11557 | a [heparan sulfate]-N-acetyl-alpha-D-glucosamine + H2O <=> a [heparan sulfate]-alpha-D-glucosamine + Acetate + H+ | CCO-CYTOSOL | 3.1.1.- | NDST1 [HS01001] or NDST2 [HS09410] or NDST3 [HS09011] or NDST4 [HS06527] | -
HEPARITIN-SULFOTRANSFERASE-RXN | a [heparan sulfate]-alpha-D-glucosamine + 3'-Phosphoadenylyl sulfate <=> a [heparan sulfate]-alpha-D-N-sulfoglucosamine + Adenosine 3',5'-bisphosphate | CCO-CYTOSOL | 2.8.2.8 | NDST4 [HS06527] or NDST3 [HS09011] or NDST2 [HS09410] or NDST1 [HS01001] | -
2.8.2.29-RXN | a [heparan sulfate]-alpha-D-N-sulfoglucosamine + 3'-Phosphoadenylyl sulfate <=> a [heparan sulfate]-alpha-D-N-sulfoglucosamine 3-O-sulfate + Adenosine 3',5'-bisphosphate + H+ | CCO-CYTOSOL | 2.8.2.29 | HS3ST4 [HS00062] or HS3ST1 [HS00082] or HS3ST6 [HS08637] or HS3ST5 [HS16520] or HS3ST2 [HS04557] | -
2.8.2.23-RXN | a [heparan sulfate]-alpha-D-N-sulfoglucosamine + 3'-Phosphoadenylyl sulfate <=> a [heparan sulfate]-alpha-D-N-sulfoglucosamine 3-O-sulfate + Adenosine 3',5'-bisphosphate + H+ | CCO-CYTOSOL | 2.8.2.23 | HS3ST1 [HS00082] | -
RXN-11562 | a [heparan sulfate]-alpha-D-N-sulfoglucosamine + 3'-Phosphoadenylyl sulfate <=> a [heparan sulfate]-alpha-D-N-sulfoglucosamine 6-O-sulfate + Adenosine 3',5'-bisphosphate + H+ | CCO-CYTOSOL | 2.8.2.- | HS6ST3 [G_12128] or HS6ST2 [HS17320] or HS6ST1 [HS06203] | -
RXN-11563 | a [heparan sulfate]-alpha-D-N-sulfoglucosamine 6-O-sulfate + 3'-Phosphoadenylyl sulfate <=> a [heparan sulfate]-alpha-D-N-sulfoglucosamine 3,6-O-bissulfate + Adenosine 3',5'-bisphosphate + H+ | CCO-CYTOSOL | 2.8.2.- | HS3ST1 [HS00082] | -
2.8.2.30-RXN | a [heparan sulfate]-alpha-D-glucosamine + 3'-Phosphoadenylyl sulfate <=> a [heparan sulfate]-alpha-D-glucosamine 3-sulfate + Adenosine 3',5'-bisphosphate + H+ | CCO-CYTOSOL | 2.8.2.30 | HS3ST4 [HS00062] or HS3ST1 [HS00082] or HS3ST6 [HS08637] or HS3ST5 [HS16520] or HS3ST3A1 [HS07937] or HS3ST3B1 [HS04884] | -
RXN-11558 | a [heparan sulfate]-alpha-L-iduronate + 3'-Phosphoadenylyl sulfate <=> a [heparan-sulfate]-2-O-sulfo-alpha-L-iduronate + Adenosine 3',5'-bisphosphate + H+ | CCO-CYTOSOL | 2.8.2.- | HS2ST1 [HS07933] | -
5.1.3.17-RXN | a [heparan-sulfate]-beta-D-glucuronate <=> a [heparan sulfate]-alpha-L-iduronate | CCO-CYTOSOL | 5.1.3.17 | GLCE [HS06517] | -

Subsystem: heparan sulfate biosynthesis (late stages)